A KEGG organism pathway
Organism: Burkholderia mallei NCTC 10229 (Prokaryotes > Bacteria > Betaproteobacteria > Burkholderia)
The steps and any description are KEGG's general ones. This genome's genes are matched to them by orthology.

[Reaction sequence 1]
1) beta-D-Glucose 6-phosphate => D-Glucono-1,5-lactone 6-phosphate. beta-D-Glucose 6-phosphate + NADP+ <=> D-Glucono-1,5-lactone 6-phosphate + NADPH + H+ (R02736, EC 1.1.1.363, 1.1.1.49). Catalysed by glucose-6-phosphate 1-dehydrogenase: zwf (BMA10229_A2614). Alternatively: beta-D-Glucose 6-phosphate + NAD+ <=> D-Glucono-1,5-lactone 6-phosphate + NADH + H+ (R10907, EC 1.1.1.363). Catalysed by glucose-6-phosphate 1-dehydrogenase: zwf.
2) D-Glucono-1,5-lactone 6-phosphate => 6-Phospho-D-gluconate. D-Glucono-1,5-lactone 6-phosphate + H2O <=> 6-Phospho-D-gluconate (R02035, EC 3.1.1.31). Catalysed by 6-phosphogluconolactonase: pgl (BMA10229_A2613); 6-phosphogluconolactonase: BMA10229_A0837.
3) 6-Phospho-D-gluconate => D-Ribulose 5-phosphate. 6-Phospho-D-gluconate + NADP+ <=> D-Ribulose 5-phosphate + CO2 + NADPH + H+ (R01528, EC 1.1.1.44). Catalysed by 6-phosphogluconate dehydrogenase: gnd (BMA10229_1797). Alternatively: 6-Phospho-D-gluconate + NAD+ <=> D-Ribulose 5-phosphate + CO2 + NADH + H+ (R10221, EC 1.1.1.343). Catalysed by 6-phosphogluconate dehydrogenase: gnd.
4) D-Ribulose 5-phosphate <=> D-Xylulose 5-phosphate (R01529, EC 5.1.3.1). Catalysed by ribulose-phosphate 3-epimerase: rpe (BMA10229_0938).
5) From the product of step 3: D-Ribulose 5-phosphate <=> D-Ribose 5-phosphate. D-Ribose 5-phosphate <=> D-Ribulose 5-phosphate (R01056, EC 5.3.1.6). Catalysed by ribose 5-phosphate isomerase A: rpiA (BMA10229_A0149); ribose 5-phosphate isomerase B: rpiB (BMA10229_1103).
6) D-Ribose 5-phosphate + D-Xylulose 5-phosphate <=> Sedoheptulose 7-phosphate + D-Glyceraldehyde 3-phosphate. Sedoheptulose 7-phosphate + D-Glyceraldehyde 3-phosphate <=> D-Ribose 5-phosphate + D-Xylulose 5-phosphate (R01641, EC 2.2.1.1). Catalysed by transketolase: tkt (BMA10229_A1249), BMA10229_A3183, BMA10229_A3184.
7) Sedoheptulose 7-phosphate + D-Glyceraldehyde 3-phosphate <=> D-Erythrose 4-phosphate + D-Fructose 6-phosphate (R08575, EC 2.2.1.2). Catalysed by transaldolase: tal (BMA10229_A0852).
8) D-Erythrose 4-phosphate + D-Xylulose 5-phosphate <=> D-Fructose 6-phosphate + D-Glyceraldehyde 3-phosphate. D-Fructose 6-phosphate + D-Glyceraldehyde 3-phosphate <=> D-Erythrose 4-phosphate + D-Xylulose 5-phosphate (R01067, EC 2.2.1.1). Catalysed by transketolase: tkt, BMA10229_A3183, BMA10229_A3184.
9) D-Fructose 6-phosphate <=> alpha-D-Glucose 6-phosphate. alpha-D-Glucose 6-phosphate <=> D-Fructose 6-phosphate (R13199, EC 5.3.1.9). Catalysed by glucose-6-phosphate isomerase: pgi (BMA10229_A3363).
10) alpha-D-Glucose 6-phosphate <=> beta-D-Glucose 6-phosphate (R02739, EC 5.3.1.9). Catalysed by glucose-6-phosphate isomerase: pgi.

[Reaction sequence 2]
1) Acetyl-CoA + Oxaloacetate <=> Citrate. Citrate + CoA <=> Acetyl-CoA + H2O + Oxaloacetate (R00351, EC 2.3.3.1, 2.3.3.5). Catalysed by citrate synthase: gltA (BMA10229_1833); 2-methylcitrate synthase: BMA10229_1164.
2) Citrate => Isocitrate. Citrate <=> cis-Aconitate + H2O (R01325, EC 4.2.1.3). Catalysed by aconitate hydratase: acnA (BMA10229_1822). Then: Isocitrate <=> cis-Aconitate + H2O (R01900, EC 4.2.1.3). Catalysed by aconitate hydratase: acnA. Alternatively: Citrate <=> Isocitrate (R01324, EC 4.2.1.3). Catalysed by aconitate hydratase: acnA.
3) Isocitrate => 2-Oxoglutarate. Isocitrate + NADP+ <=> Oxalosuccinate + NADPH + H+ (R01899, EC 1.1.1.42). Catalysed by isocitrate dehydrogenase: icd (BMA10229_A1015). Then: Oxalosuccinate <=> 2-Oxoglutarate + CO2 (R00268, EC 1.1.1.42). Catalysed by isocitrate dehydrogenase: icd. Alternatively: Isocitrate + NADP+ <=> 2-Oxoglutarate + CO2 + NADPH + H+ (R00267, EC 1.1.1.42). Catalysed by isocitrate dehydrogenase: icd.
4) 2-Oxoglutarate + Enzyme N6-(lipoyl)lysine => [Dihydrolipoyllysine-residue succinyltransferase] S-succinyldihydrolipoyllysine. 2-Oxoglutarate + Thiamin diphosphate <=> 3-Carboxy-1-hydroxypropyl-ThPP + CO2 (R00621, EC 1.2.4.2). Catalysed by 2-oxoglutarate dehydrogenase E1 component: sucA (BMA10229_A0166). Then: 3-Carboxy-1-hydroxypropyl-ThPP + Enzyme N6-(lipoyl)lysine <=> [Dihydrolipoyllysine-residue succinyltransferase] S-succinyldihydrolipoyllysine + Thiamin diphosphate (R03316, EC 1.2.4.2). Catalysed by 2-oxoglutarate dehydrogenase E1 component: sucA. Alternatively: 2-Oxoglutarate + Enzyme N6-(lipoyl)lysine <=> [Dihydrolipoyllysine-residue succinyltransferase] S-succinyldihydrolipoyllysine + CO2 (R01700, EC 1.2.4.2). Catalysed by 2-oxoglutarate dehydrogenase E1 component: sucA.
5) [Dihydrolipoyllysine-residue succinyltransferase] S-succinyldihydrolipoyllysine => Succinyl-CoA + Enzyme N6-(dihydrolipoyl)lysine. Succinyl-CoA + Enzyme N6-(dihydrolipoyl)lysine <=> CoA + [Dihydrolipoyllysine-residue succinyltransferase] S-succinyldihydrolipoyllysine (R02570, EC 2.3.1.61). Catalysed by 2-oxoglutarate dehydrogenase E2 component (dihydrolipoamide succinyltransferase): sucB (BMA10229_A0165).
6) Enzyme N6-(dihydrolipoyl)lysine => Enzyme N6-(lipoyl)lysine. Enzyme N6-(dihydrolipoyl)lysine + NAD+ <=> Enzyme N6-(lipoyl)lysine + NADH + H+ (R07618, EC 1.8.1.4). Catalysed by dihydrolipoyl dehydrogenase: lpdA_3 (BMA10229_1318), lpdA_1 (BMA10229_A0164), lpdA_2 (BMA10229_A3092).
7) Succinyl-CoA <=> Succinate. ATP + Succinate + CoA <=> ADP + Orthophosphate + Succinyl-CoA (R00405, EC 6.2.1.5). Catalysed by succinyl-CoA synthetase alpha subunit: sucD (BMA10229_A2400); succinyl-CoA synthetase beta subunit: sucC (BMA10229_A2401). Alternatively: Succinyl-CoA + Acetate <=> Acetyl-CoA + Succinate (R10343, EC 2.8.3.18). Catalysed by succinyl-CoA:acetate CoA-transferase: BMA10229_1046.
8) Succinate <=> Fumarate. Quinone + Succinate <=> Hydroquinone + Fumarate (R02164, EC 1.3.5.1). Catalysed by succinate dehydrogenase flavoprotein subunit: sdhA (BMA10229_1830); succinate dehydrogenase iron-sulfur subunit: sdhB-2 (BMA10229_1306), sdhB (BMA10229_1831); succinate dehydrogenase cytochrome b subunit: sdhC (BMA10229_1828); succinate dehydrogenase membrane anchor subunit: sdhD (BMA10229_1829).
9) Fumarate <=> (S)-Malate. (S)-Malate <=> Fumarate + H2O (R01082, EC 4.2.1.2). Catalysed by fumarate hydratase, class I: BMA10229_1084; fumarate hydratase, class II: fumC (BMA10229_A0889).
10) (S)-Malate <=> Oxaloacetate. (S)-Malate + NAD+ <=> Oxaloacetate + NADH + H+ (R00342, EC 1.1.1.37). Catalysed by malate dehydrogenase: mdh (BMA10229_1826).

[Reaction sequence 3]
1) Oxaloacetate + Propanoyl-CoA <=> 2-Methylcitrate. 2-Methylcitrate + CoA <=> Propanoyl-CoA + Oxaloacetate + H2O (R00931, EC 2.3.3.5). Catalysed by 2-methylcitrate synthase: BMA10229_1164.
2) 2-Methylcitrate => 2-Methyl-trans-aconitate. 2-Methylcitrate <=> 2-Methyl-trans-aconitate + H2O (R11263, EC 4.2.1.117). Catalysed by 2-methylcitrate dehydratase (2-methyl-trans-aconitate forming): acnM (BMA10229_1163).
3) 2-Methyl-trans-aconitate <=> (Z)-But-2-ene-1,2,3-tricarboxylate (R11264, EC 5.3.3.-). Catalysed by 2-methylaconitate isomerase: BMA10229_1162.
- Alternative to steps 2-3: 2-Methylcitrate => (Z)-But-2-ene-1,2,3-tricarboxylate. 2-Methylcitrate <=> (Z)-But-2-ene-1,2,3-tricarboxylate + H2O (R04424, EC 4.2.1.79). Catalysed by 2-methylcitrate dehydratase: BMA10229_1256, prpD (BMA10229_1823).
4) (Z)-But-2-ene-1,2,3-tricarboxylate <=> (2S,3R)-3-Hydroxybutane-1,2,3-tricarboxylate. (2S,3R)-3-Hydroxybutane-1,2,3-tricarboxylate <=> (Z)-But-2-ene-1,2,3-tricarboxylate + H2O (R04425, EC 4.2.1.99). Catalysed by aconitate hydratase A / 2-methylisocitrate dehydratase: acnA.
5) (2S,3R)-3-Hydroxybutane-1,2,3-tricarboxylate <=> Succinate. (2S,3R)-3-Hydroxybutane-1,2,3-tricarboxylate <=> Pyruvate + Succinate (R00409, EC 4.1.3.30). Catalysed by isocitrate/methylisocitrate lyase: aceA (BMA10229_A3224); methylisocitrate lyase: prpB (BMA10229_1165).
6) Succinate <=> Fumarate. Reaction R02164 (sdhA, sdhB-2, sdhB, sdhC, sdhD), as in step 8 of reaction sequence 2.
7) Fumarate <=> (S)-Malate. Reaction R01082 (BMA10229_1084, fumC), as in step 9 of reaction sequence 2.
8) (S)-Malate <=> Oxaloacetate. Reaction R00342 (mdh), as in step 10 of reaction sequence 2.

[Reaction sequence 4]
1) Glycerone phosphate <=> D-Glyceraldehyde 3-phosphate. D-Glyceraldehyde 3-phosphate <=> Glycerone phosphate (R01015, EC 5.3.1.1). Catalysed by triosephosphate isomerase (TIM): tpiA (BMA10229_A0740).
2) D-Glyceraldehyde 3-phosphate <=> 3-Phospho-D-glyceroyl phosphate. D-Glyceraldehyde 3-phosphate + Orthophosphate + NAD+ <=> 3-Phospho-D-glyceroyl phosphate + NADH + H+ (R01061, EC 1.2.1.12). Catalysed by glyceraldehyde 3-phosphate dehydrogenase (phosphorylating): gap (BMA10229_A1248).
3) 3-Phospho-D-glyceroyl phosphate <=> 3-Phospho-D-glycerate. ATP + 3-Phospho-D-glycerate <=> ADP + 3-Phospho-D-glyceroyl phosphate (R01512, EC 2.7.2.3). Catalysed by phosphoglycerate kinase: pgk (BMA10229_A2425).
4) 3-Phospho-D-glycerate <=> 2-Phospho-D-glycerate. 2-Phospho-D-glycerate <=> 3-Phospho-D-glycerate (R01518, EC 5.4.2.11). Catalysed by 2,3-bisphosphoglycerate-dependent phosphoglycerate mutase: gpmA (BMA10229_A1411); 2,3-bisphosphoglycerate-dependent phosphoglycerate mutase: BMA10229_A1125.
5) 2-Phospho-D-glycerate <=> Phosphoenolpyruvate. 2-Phospho-D-glycerate <=> Phosphoenolpyruvate + H2O (R00658, EC 4.2.1.11). Catalysed by enolase 1/2/3: eno (BMA10229_A3125).
6) Phosphoenolpyruvate => Pyruvate. ATP + Pyruvate <=> ADP + Phosphoenolpyruvate (R00200, EC 2.7.1.40). Catalysed by pyruvate kinase: pyk (BMA10229_A2427).

[Reaction sequence 5]
1) Acetyl-CoA + Oxaloacetate <=> Citrate. Reaction R00351 (gltA, BMA10229_1164), as in step 1 of reaction sequence 2.
2) Citrate => cis-Aconitate. Reaction R01325 (acnA), as in step 2 of reaction sequence 2.
3) cis-Aconitate => Isocitrate. Reaction R01900 (acnA), as in step 2 of reaction sequence 2.
4) Isocitrate => Glyoxylate. Isocitrate <=> Succinate + Glyoxylate (R00479, EC 4.1.3.1). Catalysed by isocitrate/methylisocitrate lyase: aceA.
5) Acetyl-CoA + Glyoxylate <=> (S)-Malate. (S)-Malate + CoA <=> Acetyl-CoA + H2O + Glyoxylate (R00472, EC 2.3.3.9). Catalysed by malate synthase: aceB (BMA10229_A3220).
6) (S)-Malate <=> Oxaloacetate. Reaction R00342 (mdh), as in step 10 of reaction sequence 2.

[Reaction sequence 6]
1) beta-D-Glucose 6-phosphate => D-Glucono-1,5-lactone 6-phosphate. Reaction R02736 (zwf), as in step 1 of reaction sequence 1.
2) D-Glucono-1,5-lactone 6-phosphate => 6-Phospho-D-gluconate. Reaction R02035 (pgl, BMA10229_A0837), as in step 2 of reaction sequence 1.
3) 6-Phospho-D-gluconate => 2-Dehydro-3-deoxy-6-phospho-D-gluconate. 6-Phospho-D-gluconate <=> 2-Dehydro-3-deoxy-6-phospho-D-gluconate + H2O (R02036, EC 4.2.1.12). Catalysed by phosphogluconate dehydratase: edd (BMA10229_A1221).
4) 2-Dehydro-3-deoxy-6-phospho-D-gluconate <=> D-Glyceraldehyde 3-phosphate + Pyruvate (R05605, EC 4.1.2.14). Catalysed by 2-dehydro-3-deoxyphosphogluconate aldolase / (4S)-4-hydroxy-2-oxoglutarate aldolase: eda (BMA10229_A1220).

[Reaction sequence 7]
1) Glycine + Lipoylprotein <=> [Protein]-S8-aminomethyldihydrolipoyllysine + CO2 (R03425, EC 1.4.4.2). Catalysed by glycine cleavage system P protein (glycine dehydrogenase): gcvP (BMA10229_A1544).
2) [Protein]-S8-aminomethyldihydrolipoyllysine + Tetrahydrofolate <=> Dihydrolipoylprotein + 5,10-Methylenetetrahydrofolate + Ammonia (R04125, EC 2.1.2.10). Catalysed by glycine cleavage system T protein (aminomethyltransferase): gcvT (BMA10229_A1542).
3) Dihydrolipoylprotein => Lipoylprotein. Dihydrolipoylprotein + NAD+ <=> Lipoylprotein + NADH + H+ (R03815, EC 1.8.1.4). Catalysed by dihydrolipoyl dehydrogenase: lpdA_3, lpdA_1, lpdA_2.
4) From the substrate of step 2: Glycine + Tetrahydrofolate => Ammonia + 5,10-Methylenetetrahydrofolate. Glycine + Tetrahydrofolate + NAD+ <=> 5,10-Methylenetetrahydrofolate + Ammonia + CO2 + NADH + H+ (R01221, EC 1.4.1.27). Catalysed by glycine cleavage system P protein (glycine dehydrogenase): gcvP; dihydrolipoyl dehydrogenase: lpdA_3, lpdA_1, lpdA_2; glycine cleavage system T protein (aminomethyltransferase): gcvT; glycine cleavage system H protein: gcvH (BMA10229_A1543).

[Reaction sequence 8]
1) 3-Phospho-D-glycerate => 3-Phosphonooxypyruvate. 3-Phospho-D-glycerate + NAD+ <=> 3-Phosphonooxypyruvate + NADH + H+ (R01513, EC 1.1.1.95). Catalysed by D-3-phosphoglycerate dehydrogenase / 2-oxoglutarate reductase: BMA10229_A2269.
2) 3-Phosphonooxypyruvate => O-Phospho-L-serine. O-Phospho-L-serine + 2-Oxoglutarate <=> 3-Phosphonooxypyruvate + L-Glutamate (R04173, EC 2.6.1.52). Catalysed by phosphoserine aminotransferase: serC-1 (BMA10229_A0951), serC-2 (BMA10229_A3187).
3) O-Phospho-L-serine => L-Serine. O-Phospho-L-serine + H2O <=> L-Serine + Orthophosphate (R00582, EC 3.1.3.3). Catalysed by phosphoserine phosphatase: serB (BMA10229_A0094).

[Reaction sequence 9 (genes listed for only part of it)]
1) CO2 + D-Ribulose 1,5-bisphosphate => 3-Phospho-D-glycerate. Reaction R00024. No gene is listed for this step.
2) 3-Phospho-D-glycerate <=> 3-Phospho-D-glyceroyl phosphate. Reaction R01512 (pgk), as in step 3 of reaction sequence 4.
3) 3-Phospho-D-glyceroyl phosphate <=> D-Glyceraldehyde 3-phosphate. Reaction R01061 (gap), as in step 2 of reaction sequence 4.
4) D-Glyceraldehyde 3-phosphate <=> Glycerone phosphate. Reaction R01015 (tpiA), as in step 1 of reaction sequence 4.
5) D-Glyceraldehyde 3-phosphate + Glycerone phosphate <=> D-Fructose 1,6-bisphosphate. D-Fructose 1,6-bisphosphate <=> Glycerone phosphate + D-Glyceraldehyde 3-phosphate (R01068, EC 4.1.2.13). Catalysed by fructose-bisphosphate aldolase, class II: cbbA (BMA10229_A2428).
6) D-Fructose 1,6-bisphosphate => D-Fructose 6-phosphate. D-Fructose 1,6-bisphosphate + H2O <=> D-Fructose 6-phosphate + Orthophosphate (R00762, EC 3.1.3.11). Catalysed by fructose-1,6-bisphosphatase I: fbp (BMA10229_A0990).
7) D-Fructose 6-phosphate + D-Glyceraldehyde 3-phosphate <=> D-Erythrose 4-phosphate + D-Xylulose 5-phosphate. Reaction R01067 (tkt, BMA10229_A3183, BMA10229_A3184), as in step 8 of reaction sequence 1.
8) D-Erythrose 4-phosphate + Glycerone phosphate => Sedoheptulose 1,7-bisphosphate. Sedoheptulose 1,7-bisphosphate <=> Glycerone phosphate + D-Erythrose 4-phosphate (R01829, EC 4.1.2.13). Catalysed by fructose-bisphosphate aldolase, class II: cbbA.
9) From the product of step 7: D-Erythrose 4-phosphate + D-Fructose 6-phosphate <=> Sedoheptulose 7-phosphate + D-Glyceraldehyde 3-phosphate. Reaction R08575 (tal), as in step 7 of reaction sequence 1.
10) From the product of step 8: Sedoheptulose 1,7-bisphosphate => Sedoheptulose 7-phosphate. Reaction R01845. No gene is listed for this step.
11) Sedoheptulose 7-phosphate + D-Glyceraldehyde 3-phosphate <=> D-Ribose 5-phosphate + D-Xylulose 5-phosphate. Reaction R01641 (tkt, BMA10229_A3183, BMA10229_A3184), as in step 6 of reaction sequence 1.
12) D-Ribose 5-phosphate <=> D-Ribulose 5-phosphate. Reaction R01056 (rpiA, rpiB), as in step 5 of reaction sequence 1.
13) From the product of step 11: D-Xylulose 5-phosphate <=> D-Ribulose 5-phosphate. Reaction R01529 (rpe), as in step 4 of reaction sequence 1.
14) D-Ribulose 5-phosphate => D-Ribulose 1,5-bisphosphate. Reaction R01523. No gene is listed for this step.

[Reaction sequence 10 (genes listed for only part of it)]
1) Phosphoenolpyruvate => Oxaloacetate. Orthophosphate + Oxaloacetate <=> H2O + Phosphoenolpyruvate + CO2 (R00345, EC 4.1.1.31). Catalysed by phosphoenolpyruvate carboxylase: ppc (BMA10229_A2999).
2) Oxaloacetate <=> (S)-Malate. Reaction R00343. No gene is listed for this step.
3) (S)-Malate <=> Pyruvate + CO2. (S)-Malate + NADP+ <=> Pyruvate + CO2 + NADPH + H+ (R00216, EC 1.1.1.40). Catalysed by malate dehydrogenase (oxaloacetate-decarboxylating)(NADP+): maeB1 (BMA10229_A1256), maeB-2 (BMA10229_A1969).
4) Pyruvate => Phosphoenolpyruvate. Reaction R00206. No gene is listed for this step.

[Further reactions]
- Acetyl-CoA => Malonyl-CoA. ATP + Acetyl-CoA + HCO3- <=> ADP + Orthophosphate + Malonyl-CoA (R00742, EC 6.4.1.2). Catalysed by acetyl-CoA carboxylase, biotin carboxylase subunit: accC (BMA10229_1180), accC (BMA10229_A1282); acetyl-CoA carboxylase carboxyl transferase subunit alpha: accA (BMA10229_A3158); acetyl-CoA carboxylase carboxyl transferase subunit beta: accD (BMA10229_1860); acetyl-CoA carboxylase biotin carboxyl carrier protein: accB (BMA10229_A1281).
- 3-Hydroxypropionyl-CoA => Propenoyl-CoA. 3-Hydroxypropionyl-CoA <=> Propenoyl-CoA + H2O (R03045, EC 4.2.1.17). Catalysed by 3-hydroxyacyl-CoA dehydrogenase / enoyl-CoA hydratase / 3-hydroxybutyryl-CoA epimerase: BMA10229_A1822.
- Crotonoyl-CoA <=> (S)-3-Hydroxybutanoyl-CoA. (S)-3-Hydroxybutanoyl-CoA <=> Crotonoyl-CoA + H2O (R03026, EC 4.2.1.17). Catalysed by 3-hydroxyacyl-CoA dehydrogenase / enoyl-CoA hydratase / 3-hydroxybutyryl-CoA epimerase: BMA10229_A1822.
- (S)-3-Hydroxybutanoyl-CoA <=> Acetoacetyl-CoA. (S)-3-Hydroxybutanoyl-CoA + NAD+ <=> Acetoacetyl-CoA + NADH + H+ (R01975, EC 1.1.1.35). Catalysed by 3-hydroxyacyl-CoA dehydrogenase / enoyl-CoA hydratase / 3-hydroxybutyryl-CoA epimerase: BMA10229_A1822; 3-hydroxyacyl-CoA dehydrogenase: BMA10229_A1382, BMA10229_A2331, BMA10229_A3376.
- Acetoacetyl-CoA <=> Acetyl-CoA. 2 Acetyl-CoA <=> CoA + Acetoacetyl-CoA (R00238, EC 2.3.1.9). Catalysed by acetyl-CoA C-acetyltransferase: phbA (BMA10229_A0086), BMA10229_A0091, BMA10229_A1823, BMA10229_A2010, BMA10229_A3378.
- Pyruvate => Phosphoenolpyruvate. ATP + Pyruvate + H2O <=> AMP + Phosphoenolpyruvate + Orthophosphate (R00199, EC 2.7.9.2). Catalysed by pyruvate, water dikinase: ppsA (BMA10229_A3277).
- Acetoacetyl-CoA <=> (R)-3-Hydroxybutanoyl-CoA. (R)-3-Hydroxybutanoyl-CoA + NADP+ <=> Acetoacetyl-CoA + NADPH + H+ (R01977, EC 1.1.1.36). Catalysed by acetoacetyl-CoA reductase: phbB-1 (BMA10229_A0087).
- alpha-D-Glucose => alpha-D-Glucose 6-phosphate. ATP + alpha-D-Glucose <=> ADP + alpha-D-Glucose 6-phosphate (R01786, EC 2.7.1.2). Catalysed by glucokinase: BMA10229_A2612.
- Glycine => L-Serine. 5,10-Methylenetetrahydrofolate + Glycine + H2O <=> Tetrahydrofolate + L-Serine (R00945, EC 2.1.2.1). Catalysed by glycine hydroxymethyltransferase: glyA_2 (BMA10229_1006), glyA_1 (BMA10229_A2668).
- Acetate => Acetyl-CoA. ATP + Acetate + CoA <=> AMP + Diphosphate + Acetyl-CoA (R00235, EC 6.2.1.1). Catalysed by acetyl-CoA synthetase: acsA-1 (BMA10229_1080), acsA-2 (BMA10229_A0554).
- 10-Formyltetrahydrofolate => 5,10-Methenyltetrahydrofolate. 5,10-Methenyltetrahydrofolate + H2O <=> 10-Formyltetrahydrofolate + H+ (R01655, EC 3.5.4.9). Catalysed by methylenetetrahydrofolate dehydrogenase (NADP+) / methenyltetrahydrofolate cyclohydrolase: folD (BMA10229_A3085).
- 5,10-Methenyltetrahydrofolate => 5,10-Methylenetetrahydrofolate. 5,10-Methylenetetrahydrofolate + NADP+ <=> 5,10-Methenyltetrahydrofolate + NADPH (R01220, EC 1.5.1.5). Catalysed by methylenetetrahydrofolate dehydrogenase (NADP+) / methenyltetrahydrofolate cyclohydrolase: folD.
- 5,10-Methylenetetrahydrofolate => 5-Methyltetrahydrofolate. 5-Methyltetrahydrofolate + NAD+ <=> 5,10-Methylenetetrahydrofolate + NADH + H+ (R07168, EC 1.5.1.54). Catalysed by methylenetetrahydrofolate reductase (NADH): metF (BMA10229_A1703).
- 3-Oxopropanoate => Acetyl-CoA. 3-Oxopropanoate + CoA + NAD+ <=> Acetyl-CoA + CO2 + NADH + H+ (R00705, EC 1.2.1.18, 1.2.1.27). Catalysed by malonate-semialdehyde dehydrogenase (acetylating) / methylmalonate-semialdehyde dehydrogenase: mmsA_2 (BMA10229_0157), mmsA_1 (BMA10229_A1611).
- 3-Oxopropanoate => Acetyl-CoA. 3-Oxopropanoate + CoA + NADP+ <=> Acetyl-CoA + CO2 + NADPH + H+ (R00706, EC 1.2.1.18). Catalysed by malonate-semialdehyde dehydrogenase (acetylating) / methylmalonate-semialdehyde dehydrogenase: mmsA_2, mmsA_1.
- 2-Dehydro-3-deoxy-D-gluconate => 2-Dehydro-3-deoxy-6-phospho-D-gluconate. ATP + 2-Dehydro-3-deoxy-D-gluconate <=> ADP + 2-Dehydro-3-deoxy-6-phospho-D-gluconate (R01541, EC 2.7.1.45). Catalysed by 2-dehydro-3-deoxygluconokinase: BMA10229_A0090.
- L-Serine => O-Acetyl-L-serine. L-Serine + Acetyl-CoA <=> O-Acetyl-L-serine + CoA (R00586, EC 2.3.1.30). Catalysed by serine O-acetyltransferase: BMA10229_0196, BMA10229_1477, cysE (BMA10229_A3151).
- D-Ribose 5-phosphate <=> 5-Phospho-alpha-D-ribose 1-diphosphate. ATP + D-Ribose 5-phosphate <=> AMP + 5-Phospho-alpha-D-ribose 1-diphosphate (R01049, EC 2.7.6.1). Catalysed by ribose-phosphate pyrophosphokinase: prsA (BMA10229_A1502).
- 2-Oxoglutarate <=> L-Glutamate. L-Glutamate + NADP+ + H2O <=> 2-Oxoglutarate + Ammonia + NADPH + H+ (R00248, EC 1.4.1.3). Catalysed by glutamate dehydrogenase (NAD(P)+): gdhA (BMA10229_A1212).
- Pyruvate => Acetyl-CoA. Pyruvate + CoA + NAD+ <=> Acetyl-CoA + CO2 + NADH + H+ (R00209, EC 1.2.1.104). Catalysed by pyruvate dehydrogenase E1 component: BMA10229_1841, aceE (BMA10229_A3090); dihydrolipoyl dehydrogenase: lpdA_3, lpdA_1, lpdA_2; pyruvate dehydrogenase E2 component (dihydrolipoyllysine-residue acetyltransferase): aceF (BMA10229_A3091).
- Succinate semialdehyde <=> 4-Hydroxybutanoic acid. 4-Hydroxybutanoic acid + NAD+ <=> Succinate semialdehyde + NADH + H+ (R01644, EC 1.1.1.61). Catalysed by 4-hydroxybutyrate dehydrogenase: BMA10229_A0445.
- Crotonoyl-CoA => Butanoyl-CoA. Butanoyl-CoA + NAD+ <=> Crotonoyl-CoA + NADH + H+ (R01171, EC 1.3.1.44). Catalysed by enoyl-[acyl-carrier protein] reductase / trans-2-enoyl-CoA reductase (NAD+): BMA10229_A0467.
- 2-Oxoglutarate => Succinyl-CoA. 2-Oxoglutarate + CoA + NAD+ <=> Succinyl-CoA + CO2 + NADH + H+ (R08549, EC 1.2.1.105). Catalysed by 2-oxoglutarate dehydrogenase E1 component: sucA; dihydrolipoyl dehydrogenase: lpdA_3, lpdA_1, lpdA_2; 2-oxoglutarate dehydrogenase E2 component (dihydrolipoamide succinyltransferase): sucB.
- alpha-D-Glucose 6-phosphate <=> beta-D-Fructose 6-phosphate (R02740, EC 5.3.1.9). Catalysed by glucose-6-phosphate isomerase: pgi.
- L-Serine => Ammonia + Pyruvate. L-Serine <=> Pyruvate + Ammonia (R00220, EC 4.3.1.17, 4.3.1.19). Catalysed by L-serine dehydratase: sdaA (BMA10229_A1546); threonine dehydratase: BMA10229_0281, ilvA (BMA10229_A2312), tdcB (BMA10229_A3316).
- Ammonia => Carbamoyl phosphate. ATP + Ammonia + HCO3- <=> ADP + Carbamoyl phosphate + H2O (R00150, EC 2.7.2.2). Catalysed by carbamate kinase: arcC (BMA10229_A0246).
- Formate => CO2. Formate + NAD+ <=> H+ + CO2 + NADH (R00519, EC 1.17.1.9). Catalysed by formate dehydrogenase major subunit: BMA10229_A0967; formate dehydrogenase iron-sulfur subunit: fdoH (BMA10229_1899), fdsB (BMA10229_A0966); formate dehydrogenase subunit gamma: fdoI (BMA10229_1900), fdsG (BMA10229_A0965).
- D-Gluconic acid => 6-Phospho-D-gluconate. ATP + D-Gluconic acid <=> ADP + 6-Phospho-D-gluconate (R01737, EC 2.7.1.12). Catalysed by gluconokinase: gntK (BMA10229_A1217).
- Formaldehyde => Formate. S-Formylglutathione + H2O <=> Formate + Glutathione (R00527, EC 3.1.2.12). Catalysed by S-formylglutathione hydrolase: fghA (BMA10229_A2457).
- Formaldehyde => Formate. Formaldehyde + NAD+ + H2O <=> Formate + NADH + H+ (R00604, EC 1.2.1.46). Catalysed by glutathione-independent formaldehyde dehydrogenase: fdhA (BMA10229_1008).
- Formaldehyde => Formate. S-(Hydroxymethyl)glutathione + NAD+ <=> S-Formylglutathione + NADH + H+ (R06983, EC 1.1.1.284). Catalysed by S-(hydroxymethyl)glutathione dehydrogenase / alcohol dehydrogenase: BMA10229_A2456.
- D-Glucono-1,5-lactone => D-Gluconic acid. D-Glucono-1,5-lactone + H2O <=> D-Gluconic acid (R01519, EC 3.1.1.17). Catalysed by gluconolactonase: BMA10229_1470, BMA10229_1473.

The pathway described above: Carbon metabolism - Burkholderia mallei NCTC 10229
KEGG pathway bml01200
Class: Pathway map

[Modules complete in this genome]
- Serine biosynthesis, glycerate-3P => serine (M00020)
- Citrate cycle, first carbon oxidation, oxaloacetate => 2-oxoglutarate (M00010)
- Citrate cycle, second carbon oxidation, 2-oxoglutarate => oxaloacetate (M00011)
- Glyoxylate cycle (M00012)
- Glycolysis, core module involving three-carbon compounds (M00002)
- Pentose phosphate pathway (Pentose phosphate cycle) (M00004)
- PRPP biosynthesis, ribose-5P => PRPP (M00005)
- Pentose phosphate pathway, oxidative phase, glucose-6P => ribulose-5P (M00006)
- Pentose phosphate pathway, non-oxidative phase, fructose-6P => ribose-5P (M00007)
- Entner-Doudoroff pathway, glucose-6P => glyceraldehyde-3P + pyruvate (M00008)
- Citrate cycle (TCA cycle, Krebs cycle) (M00009)
- Glycine cleavage system (M00621)
- CAM (Crassulacean acid metabolism), dark (M00168)
- Pyruvate oxidation, pyruvate => acetyl-CoA (M00307)
- Methylcitrate cycle (M00982)
